One subsystem of 1262915.0 (lanl/friendlyNets), a genome-scale metabolic model of Phascolarctobacterium sp. CAG:266: 13 reactions and 8 genes.
The model file names no subsystems; reactions are grouped by the subsystem or pathway that their identifiers have in BiGG, VMH, KEGG or MetaCyc, so a group may be only a fragment of its pathway.

1. L-aspartate-4-semialdehyde hydro-lyase [adding pyruvate and cyclizing; (2S,4S)-4-hydroxy-2,3,4,5-tetrahydrodipicolinate-forming], EC 4.3.3.7
   Pyruvate + L-Aspartate4-semialdehyde <=> (2S,4S)-4-Hydroxy-2,3,4,5-tetrahydrodipicolinate + H2O + H+  (cytosol)
   Genes: CDB35380.1

2. 2,3,4,5-tetrahydrodipicolinate:NADP+ 4-oxidoreductase
   H2O + NADP + tetrahydrodipicolinate <=> NADPH + H+ + (2S,4S)-4-Hydroxy-2,3,4,5-tetrahydrodipicolinate  (cytosol)
   Genes: CDB35377.1

3. 2,3,4,5-tetrahydrodipicolinate:NAD+ 4-oxidoreductase, EC 1.17.1.8
   H2O + NAD + tetrahydrodipicolinate <=> NADH + H+ + (2S,4S)-4-Hydroxy-2,3,4,5-tetrahydrodipicolinate  (cytosol)
   Genes: CDB35377.1

4. rxn03012, EC 3.5.99.-
   L-2-Amino-6-oxopimelate => H2O + H+ + tetrahydrodipicolinate  (cytosol)

5. 2,3,4,5-Tetrahydrodipicolinate:NADP+ oxidoreductase, EC 1.3.1.26
   NADP + tetrahydrodipicolinate <=> NADPH + H+ + Dihydrodipicolinate  (cytosol)
   Genes: CDB35377.1

6. Acetyl-CoA:L-2,3,4,5-tetrahydrodipicolinate N2-acetyltransferase, EC 2.3.1.89
   H2O + Acetyl-CoA + tetrahydrodipicolinate => CoA + L-2-Acetamido-6-oxopimelate  (cytosol)

7. Acetyl-L,L-diaminopimelate aminotransferase, EC 2.6.1.-
   L-2-Acetamido-6-oxopimelate + L-Glutamate => 2-Oxoglutarate + N-acetyl-LL-2,6-diaminopimelate  (cytosol)

8. LL-2,6-diaminoheptanedioate:2-oxoglutarate aminotransferase, EC 2.6.1.83
   2-Oxoglutarate + LL-2,6-Diaminopimelate => tetrahydrodipicolinate + H2O + L-Glutamate + H+  (cytosol)
   Genes: CDB35494.1

9. N6-Acetyl-LL-2,6-diaminoheptanedioate amidohydrolase, EC 3.5.1.47
   N-acetyl-LL-2,6-diaminopimelate + H2O <=> Acetate + LL-2,6-Diaminopimelate  (cytosol)
   Genes: CDB34746.1

10. LL-2,6-Diaminoheptanedioate 2-epimerase, EC 5.1.1.7
   LL-2,6-Diaminopimelate <=> meso-2,6-Diaminopimelate  (cytosol)
   Genes: CDB35493.1

11. UDP-N-acetylmuramoyl-L-alanyl-D-glutamate:(L)-meso-2,6-diaminoheptanedioate gamma-ligase (ADP-forming), EC 6.3.2.13
   UDP-N-acetylmuramoyl-L-alanyl-D-glutamate + ATP + meso-2,6-Diaminopimelate => UDP-N-acetylmuramoyl-L-alanyl-D-gamma-glutamyl-meso-2-6-diaminopimelate + ADP + Phosphate + H+  (cytosol)
   Genes: CDB35885.1

12. UDP-N-acetylmuramoyl-L-alanyl-D-glutamyl-meso-2,6-diaminoheptanedioate:D-alanyl-D-alanine ligase(ADP-forming), EC 6.3.2.10, 6.3.2.15
   ATP + Ala-Ala + UDP-N-acetylmuramoyl-L-alanyl-D-gamma-glutamyl-meso-2-6-diaminopimelate => ADP + Phosphate + H+ + UDP-N-acetylmuramoyl-L-alanyl-D-glutamyl-6-carboxy-L-lysyl-D-alanyl- D-alanine  (cytosol)
   Genes: CDB35886.1

13. meso-2,6-diaminoheptanedioate carboxy-lyase (L-lysine-forming), EC 4.1.1.20
   H+ + meso-2,6-Diaminopimelate => L-Lysine + CO2  (cytosol)
   Genes: CDB35868.1

Genes: CDB35493.1, CDB34746.1, CDB35885.1, CDB35868.1, CDB35494.1, CDB35886.1, CDB35377.1, CDB35380.1

Subsystem: Lysine biosynthesis